Histidine metabolism - Halomonas sp. SH5A2
KEGG pathway hash00340
Organism: Halomonas sp. SH5A2 (Prokaryotes > Bacteria > other Gammaproteobacteria > Halomonas)
The steps and any description are KEGG's general ones. This genome's genes are matched to them by orthology.
Class: Metabolism > Amino acid metabolism

Histidine biosynthesis, PRPP => histidine (module M00026, complete in this genome)
1) 5-Phospho-alpha-D-ribose 1-diphosphate <=> 1-(5-Phospho-D-ribosyl)-ATP. 1-(5-Phospho-D-ribosyl)-ATP + Diphosphate <=> ATP + 5-Phospho-alpha-D-ribose 1-diphosphate (R01071, EC 2.4.2.17). Catalysed by ATP phosphoribosyltransferase: HXW73_06625; ATP phosphoribosyltransferase regulatory subunit: HXW73_06410.
2) 1-(5-Phospho-D-ribosyl)-ATP => Phosphoribosyl-AMP. 1-(5-Phospho-D-ribosyl)-ATP + H2O <=> Phosphoribosyl-AMP + Diphosphate (R04035, EC 3.6.1.31). Catalysed by phosphoribosyl-ATP pyrophosphohydrolase: HXW73_14490.
3) Phosphoribosyl-AMP => 5-(5-Phospho-D-ribosylaminoformimino)-1-(5-phosphoribosyl)-imidazole-4-carboxamide. Phosphoribosyl-AMP + H2O <=> 5-(5-Phospho-D-ribosylaminoformimino)-1-(5-phosphoribosyl)-imidazole-4-carboxamide (R04037, EC 3.5.4.19). Catalysed by phosphoribosyl-AMP cyclohydrolase: hisI (HXW73_08815).
4) 5-(5-Phospho-D-ribosylaminoformimino)-1-(5-phosphoribosyl)-imidazole-4-carboxamide <=> N-(5'-Phospho-D-1'-ribulosylformimino)-5-amino-1-(5''-phospho-D-ribosyl)-4-imidazolecarboxamide (R04640, EC 5.3.1.16). Catalysed by phosphoribosylformimino-5-aminoimidazole carboxamide ribotide isomerase: hisA (HXW73_01855).
5) N-(5'-Phospho-D-1'-ribulosylformimino)-5-amino-1-(5''-phospho-D-ribosyl)-4-imidazolecarboxamide => D-erythro-1-(Imidazol-4-yl)glycerol 3-phosphate. N-(5'-Phospho-D-1'-ribulosylformimino)-5-amino-1-(5''-phospho-D-ribosyl)-4-imidazolecarboxamide + L-Glutamine <=> D-erythro-1-(Imidazol-4-yl)glycerol 3-phosphate + 1-(5'-Phosphoribosyl)-5-amino-4-imidazolecarboxamide + L-Glutamate (R04558, EC 4.3.2.10). Catalysed by imidazole glycerol-phosphate synthase subunit HisF: hisF (HXW73_01850); imidazole glycerol-phosphate synthase subunit HisH: hisH (HXW73_01860).
6) D-erythro-1-(Imidazol-4-yl)glycerol 3-phosphate => 3-(Imidazol-4-yl)-2-oxopropyl phosphate. D-erythro-1-(Imidazol-4-yl)glycerol 3-phosphate <=> 3-(Imidazol-4-yl)-2-oxopropyl phosphate + H2O (R03457, EC 4.2.1.19). Catalysed by imidazoleglycerol-phosphate dehydratase: hisB (HXW73_01865).
7) 3-(Imidazol-4-yl)-2-oxopropyl phosphate <=> L-Histidinol phosphate. L-Histidinol phosphate + 2-Oxoglutarate <=> 3-(Imidazol-4-yl)-2-oxopropyl phosphate + L-Glutamate (R03243, EC 2.6.1.9). Catalysed by histidinol-phosphate aminotransferase: HXW73_01815, HXW73_03260.
8) L-Histidinol phosphate => L-Histidinol. Reaction R03013. No gene is listed for this step.
9) L-Histidinol => L-Histidinal. L-Histidinol + NAD+ <=> L-Histidinal + NADH + H+ (R03012, EC 1.1.1.23). Catalysed by histidinol dehydrogenase: hisD (HXW73_06630).
10) L-Histidinal => L-Histidine. L-Histidinal + H2O + NAD+ <=> L-Histidine + NADH + H+ (R01163, EC 1.1.1.23). Catalysed by histidinol dehydrogenase: hisD.

Histidine degradation, histidine => N-formiminoglutamate => glutamate (module M00045, complete in this genome)
1) L-Histidine => Urocanate. L-Histidine <=> Urocanate + Ammonia (R01168, EC 4.3.1.3). Catalysed by histidine ammonia-lyase: hutH (HXW73_15710), HXW73_16160.
2) Urocanate => 4-Imidazolone-5-propanoate. 4-Imidazolone-5-propanoate <=> Urocanate + H2O (R02914, EC 4.2.1.49). Catalysed by urocanate hydratase: hutU (HXW73_15715).
3) 4-Imidazolone-5-propanoate => N-Formimino-L-glutamate. 4-Imidazolone-5-propanoate + H2O <=> N-Formimino-L-glutamate (R02288, EC 3.5.2.7). Catalysed by imidazolonepropionase: HXW73_15725.
4) N-Formimino-L-glutamate => N-Formyl-L-glutamate. Reaction R02286. No gene is listed for this step.
5) N-Formyl-L-glutamate => L-Glutamate. Reaction R00525. No gene is listed for this step.
  Alternative to steps 4-5: N-Formimino-L-glutamate => L-Glutamate. N-Formimino-L-glutamate + H2O <=> L-Glutamate + Formamide (R02285, EC 3.5.3.8). Catalysed by formiminoglutamase: HXW73_15720.

Further reactions
  Imidazole-4-acetaldehyde => Imidazole-4-acetate. Imidazole-4-acetaldehyde + NAD+ + H2O <=> Imidazole-4-acetate + NADH + H+ (R04065, EC 1.2.1.3). Catalysed by aldehyde dehydrogenase (NAD+): HXW73_05385.

Modules complete in this genome
  Histidine biosynthesis, PRPP => histidine (M00026)
  Histidine degradation, histidine => N-formiminoglutamate => glutamate (M00045)
